One subsystem of Published model AraGEM, a genome-scale metabolic model of Arabidopsis thaliana: 1 reaction and 1 gene.
The model file names no subsystems; reactions are grouped by the subsystem or pathway that their identifiers have in BiGG, VMH, KEGG or MetaCyc, so a group may be only a fragment of its pathway.

1. dihydrodipicolinate synthase 2 (DHDPS2)
   L-Aspartate 4-semialdehyde + Pyruvate_c → 2 H2O_c + L-2,3-Dihydrodipicolinate  (cytosol)
   Genes: DHDPS2

Subsystem: L-lysine biosynthesis I